A KEGG organism pathway
Organism: Escherichia coli W (Prokaryotes > Bacteria > Enterobacteria > Escherichia) (part 6 of 10)
Projected from a reference pathway through KEGG orthologs, so not all of it need apply to this organism.

Reaction sequence 87 (genes listed for only part of it)
6. Fumarate <=> Succinate. Reaction R02164 (sdhA, sdhB, sdhC, sdhD, frdA, frdB, frdC, frdD), as in step 8 of reaction sequence 4.
7. Succinate <=> Succinyl-CoA. Reaction R00405 (sucD, sucC), as in step 7 of reaction sequence 4.
8. Succinyl-CoA <=> 2-Oxoglutarate. Reaction R01197. No gene is listed for this step.
9. 2-Oxoglutarate <=> Isocitrate. Reaction R00267 (icd), as in step 3 of reaction sequence 4.
10. Isocitrate <=> cis-Aconitate. Reaction R01900 (ybhJ, acnA, acnB), as in step 2 of reaction sequence 4.
11. cis-Aconitate <=> Citrate. Reaction R01325 (ybhJ, acnA, acnB), as in step 2 of reaction sequence 4.
12. Citrate <=> (3S)-Citryl-CoA. Reaction R01322. No gene is listed for this step.
13. (3S)-Citryl-CoA <=> Oxaloacetate + Acetyl-CoA. Reaction R00354. No gene is listed for this step.

Reaction sequence 88 (genes listed for only part of it)
1. Cob(II)yrinate a,c diamide <=> Adenosyl cobyrinate a,c diamide. 2 ATP + 2 Cob(II)yrinate a,c diamide + [Reduced NADPH---hemoprotein reductase] <=> 2 Triphosphate + 2 Adenosyl cobyrinate a,c diamide + [Oxidized NADPH---hemoprotein reductase] (R12184, EC 2.5.1.17). Catalysed by cob(I)alamin adenosyltransferase: btuR (ECW_m1361).
2. Adenosyl cobyrinate a,c diamide <=> Adenosyl cobyrinate hexaamide. Reaction R05225. No gene is listed for this step.
3. Adenosyl cobyrinate hexaamide <=> Adenosyl cobinamide. Reaction R07302. No gene is listed for this step.
4. Adenosyl cobinamide <=> Adenosyl cobinamide phosphate. Adenosyl cobinamide + ATP <=> Adenosyl cobinamide phosphate + ADP (R05221, EC 2.7.1.156). Catalysed by adenosylcobinamide kinase / adenosylcobinamide-phosphate guanylyltransferase: cobU (ECW_m2165). Alternatively: Adenosyl cobinamide + GTP <=> Adenosyl cobinamide phosphate + GDP (R06558, EC 2.7.1.156). Catalysed by adenosylcobinamide kinase / adenosylcobinamide-phosphate guanylyltransferase: cobU.
5. Adenosyl cobinamide phosphate <=> Adenosine-GDP-cobinamide. Adenosyl cobinamide phosphate + GTP <=> Adenosine-GDP-cobinamide + Diphosphate (R05222, EC 2.7.7.62). Catalysed by adenosylcobinamide kinase / adenosylcobinamide-phosphate guanylyltransferase: cobU.
6. New starting compound: Dimethylbenzimidazole <=> N1-(5-Phospho-alpha-D-ribosyl)-5,6-dimethylbenzimidazole. Nicotinate D-ribonucleotide + Dimethylbenzimidazole <=> Nicotinate + N1-(5-Phospho-alpha-D-ribosyl)-5,6-dimethylbenzimidazole + H+ (R04148, EC 2.4.2.21). Catalysed by nicotinate-nucleotide--dimethylbenzimidazole phosphoribosyltransferase: cobT (ECW_m2163).
7. N1-(5-Phospho-alpha-D-ribosyl)-5,6-dimethylbenzimidazole <=> alpha-Ribazole. N1-(5-Phospho-alpha-D-ribosyl)-5,6-dimethylbenzimidazole + H2O <=> alpha-Ribazole + Orthophosphate (R04594, EC 3.1.3.73). Catalysed by alpha-ribazole phosphatase: cobC (ECW_m0692).
8. Adenosine-GDP-cobinamide + alpha-Ribazole <=> Cobamide coenzyme. Cobamide coenzyme + GMP <=> Adenosine-GDP-cobinamide + alpha-Ribazole (R05223, EC 2.7.8.26). Catalysed by adenosylcobinamide-GDP ribazoletransferase: cobS (ECW_m2164).

Reaction sequence 89
1. Ascorbate <=> L-Ascorbate 6-phosphate. Protein N(pi)-phospho-L-histidine + Ascorbate <=> Protein histidine + L-Ascorbate 6-phosphate (R07671, EC 2.7.1.194). Catalysed by ascorbate PTS system EIIA or EIIAB component: ulaC (ECW_m4557); ascorbate PTS system EIIC component: ulaA (ECW_m4555).
2. L-Ascorbate 6-phosphate <=> 3-Dehydro-L-gulonate 6-phosphate. L-Ascorbate 6-phosphate + H2O <=> 3-Dehydro-L-gulonate 6-phosphate (R07677, EC 3.1.1.-). Catalysed by L-ascorbate 6-phosphate lactonase: ulaG (ECW_m4554).
3. 3-Dehydro-L-gulonate 6-phosphate <=> L-Xylulose 5-phosphate. 3-Dehydro-L-gulonate 6-phosphate + H+ <=> L-Xylulose 5-phosphate + CO2 (R07125, EC 4.1.1.85). Catalysed by 3-dehydro-L-gulonate-6-phosphate decarboxylase: sgbH (ECW_m3855), ulaD (ECW_m4558).
4. L-Xylulose 5-phosphate <=> L-Ribulose 5-phosphate. L-Ribulose 5-phosphate <=> L-Xylulose 5-phosphate (R03244, EC 5.1.3.22). Catalysed by L-ribulose-5-phosphate 3-epimerase: sgbU (ECW_m3856), ulaE (ECW_m4559).
5. L-Ribulose 5-phosphate <=> D-Xylulose 5-phosphate (R05850, EC 5.1.3.4). Catalysed by L-ribulose-5-phosphate 4-epimerase: araD (ECW_m0059), sgbE (ECW_m3857), ulaF (ECW_m4560).

Reaction sequence 90 (genes listed for only part of it)
1. Uracil <=> 5,6-Dihydrouracil. 5,6-Dihydrouracil + NAD+ <=> Uracil + NADH + H+ (R00977, EC 1.3.1.1). Catalysed by dihydropyrimidine dehydrogenase (NAD+) subunit PreT: yeiT (ECW_m2347); dihydropyrimidine dehydrogenase (NAD+) subunit PreA: yeiA (ECW_m2348).
2. 5,6-Dihydrouracil <=> 3-Ureidopropionate. 5,6-Dihydrouracil + H2O <=> 3-Ureidopropionate (R02269, EC 3.5.2.2). Catalysed by dihydropyrimidinase: hyuA (ECW_m3126).
3. 3-Ureidopropionate <=> beta-Alanine. Reaction R00905. No gene is listed for this step.
4. New starting compound: Thymine <=> (R)-5,6-Dihydrothymine. (R)-5,6-Dihydrothymine + NAD+ <=> Thymine + NADH + H+ (R11026, EC 1.3.1.1). Catalysed by dihydropyrimidine dehydrogenase (NAD+) subunit PreT: yeiT; dihydropyrimidine dehydrogenase (NAD+) subunit PreA: yeiA.
5. (R)-5,6-Dihydrothymine <=> (R)-3-Ureidoisobutyrate. (R)-5,6-Dihydrothymine + H2O <=> (R)-3-Ureidoisobutyrate (R03055, EC 3.5.2.2). Catalysed by dihydropyrimidinase: hyuA.
6. (R)-3-Ureidoisobutyrate <=> (R)-3-Amino-2-methylpropanoate. Reaction R04666. No gene is listed for this step.

Reaction sequence 91 (genes listed for only part of it)
1. Tetrahydrofolate <=> 5,10-Methylenetetrahydrofolate. 5,10-Methylenetetrahydrofolate + Glycine + H2O <=> Tetrahydrofolate + L-Serine (R00945, EC 2.1.2.1). Catalysed by glycine hydroxymethyltransferase: glyA (ECW_m2777).
2. 5,10-Methylenetetrahydrofolate <=> 5,10-Methenyltetrahydrofolate. 5,10-Methylenetetrahydrofolate + NADP+ <=> 5,10-Methenyltetrahydrofolate + NADPH (R01220, EC 1.5.1.5). Catalysed by methylenetetrahydrofolate dehydrogenase (NADP+) / methenyltetrahydrofolate cyclohydrolase: folD (ECW_m0600).
3. 5,10-Methenyltetrahydrofolate <=> 10-Formyltetrahydrofolate. 5,10-Methenyltetrahydrofolate + H2O <=> 10-Formyltetrahydrofolate + H+ (R01655, EC 3.5.4.9). Catalysed by methylenetetrahydrofolate dehydrogenase (NADP+) / methenyltetrahydrofolate cyclohydrolase: folD.
4. 10-Formyltetrahydrofolate <=> Tetrahydrofolate. Reaction R00943. No gene is listed for this step.

Reaction sequence 92 (genes listed for only part of it)
1. Pyruvate <=> (R)-2-Methylmalate. Reaction R07399. No gene is listed for this step.
2. (R)-2-Methylmalate <=> 2-Methylmaleate. (R)-2-Methylmalate <=> 2-Methylmaleate + H2O (R03896, EC 4.2.1.35). Catalysed by 3-isopropylmalate/(R)-2-methylmalate dehydratase large subunit: leuC; 3-isopropylmalate/(R)-2-methylmalate dehydratase small subunit: leuD.
3. 2-Methylmaleate <=> D-erythro-3-Methylmalate. 2-Methylmaleate + H2O <=> D-erythro-3-Methylmalate (R03898, EC 4.2.1.35). Catalysed by 3-isopropylmalate/(R)-2-methylmalate dehydratase large subunit: leuC; 3-isopropylmalate/(R)-2-methylmalate dehydratase small subunit: leuD.
4. D-erythro-3-Methylmalate <=> 2-Oxobutanoate. 2-Oxobutanoate + CO2 + NADH + H+ <=> D-erythro-3-Methylmalate + NAD+ (R00994, EC 1.1.1.85). Catalysed by 3-isopropylmalate dehydrogenase: leuB.

Reaction sequence 93 (genes listed for only part of it)
1. L-Methionine <=> S-Adenosyl-L-methionine. Orthophosphate + Diphosphate + S-Adenosyl-L-methionine <=> ATP + L-Methionine + H2O (R00177, EC 2.5.1.6). Catalysed by S-adenosylmethionine synthetase: metK (ECW_m3200).
2. S-Adenosyl-L-methionine <=> S-Adenosyl-L-homocysteine. Reaction R10404. No gene is listed for this step.
3. S-Adenosyl-L-homocysteine <=> S-Ribosyl-L-homocysteine. S-Adenosyl-L-homocysteine + H2O <=> S-Ribosyl-L-homocysteine + Adenine (R00194, EC 3.2.2.9). Catalysed by adenosylhomocysteine nucleosidase: mtn (ECW_m0156).
4. S-Ribosyl-L-homocysteine <=> L-Homocysteine. S-Ribosyl-L-homocysteine <=> (S)-4,5-Dihydroxypentane-2,3-dione + L-Homocysteine (R01291, EC 4.4.1.21). Catalysed by S-ribosylhomocysteine lyase: luxS (ECW_m2885).
5. L-Homocysteine <=> L-Cystathionine. Reaction R10305. No gene is listed for this step.
6. L-Cystathionine <=> L-Cysteine. Reaction R01001. No gene is listed for this step.

Reaction sequence 94 (genes listed for only part of it)
1. Sedoheptulose 7-phosphate <=> D-glycero-alpha-D-manno-Heptose 7-phosphate (R09769, EC 5.3.1.28). Catalysed by D-sedoheptulose 7-phosphate isomerase: lpcA.
2. D-glycero-alpha-D-manno-Heptose 7-phosphate <=> D-glycero-alpha-D-manno-Heptose 1,7-bisphosphate. Reaction R09770. No gene is listed for this step.
3. D-glycero-alpha-D-manno-Heptose 1,7-bisphosphate <=> D-glycero-alpha-D-manno-Heptose 1-phosphate. D-glycero-alpha-D-manno-Heptose 1,7-bisphosphate + H2O <=> D-glycero-alpha-D-manno-Heptose 1-phosphate + Orthophosphate (R09771, EC 3.1.3.83). Catalysed by D-glycero-D-manno-heptose 1,7-bisphosphate phosphatase: gmhB.
4. D-glycero-alpha-D-manno-Heptose 1-phosphate <=> GDP-D-glycero-alpha-D-manno-heptose. Reaction R09772. No gene is listed for this step.

Further reactions
3-Hydroxypropionyl-CoA <=> Propenoyl-CoA. 3-Hydroxypropionyl-CoA <=> Propenoyl-CoA + H2O (R03045, EC 4.2.1.17). Catalysed by enoyl-CoA hydratase: paaA; 3-hydroxyacyl-CoA dehydrogenase / enoyl-CoA hydratase / 3-hydroxybutyryl-CoA epimerase: fadJ; 3-hydroxyacyl-CoA dehydrogenase / enoyl-CoA hydratase / 3-hydroxybutyryl-CoA epimerase / enoyl-CoA isomerase: fadB.
Propenoyl-CoA <=> Propanoyl-CoA. Propanoyl-CoA + NADP+ <=> Propenoyl-CoA + NADPH + H+ (R00919, EC 1.3.1.-). Catalysed by acrylyl-CoA reductase (NADPH): yhdH (ECW_m3519).
(R)-Methylmalonyl-CoA <=> Succinyl-CoA (R00833, EC 5.4.99.2). Catalysed by methylmalonyl-CoA mutase: scpA (ECW_m3172).
2-Hydroxymuconate <=> gamma-Oxalocrotonate (R03966, EC 5.3.2.6). Catalysed by 4-oxalocrotonate tautomerase: pptA (ECW_m1589).
2-Hydroxy-5-methyl-cis,cis-muconate <=> 2-Oxo-5-methyl-cis-muconate (R05389, EC 5.3.2.6). Catalysed by 4-oxalocrotonate tautomerase: pptA.
3-Oxo-OPC8-CoA <=> OPC6-CoA. OPC6-CoA + Acetyl-CoA <=> CoA + 3-Oxo-OPC8-CoA (R07891, EC 2.3.1.16). Catalysed by acetyl-CoA acyltransferase: fadI, fadA.
3-Oxo-OPC6-CoA <=> OPC4-CoA. OPC4-CoA + Acetyl-CoA <=> CoA + 3-Oxo-OPC6-CoA (R07895, EC 2.3.1.16). Catalysed by acetyl-CoA acyltransferase: fadI, fadA.
3-Oxo-OPC4-CoA <=> (+)-7-Isojasmonic acid CoA. (+)-7-Isojasmonic acid CoA + Acetyl-CoA <=> CoA + 3-Oxo-OPC4-CoA (R07899, EC 2.3.1.16). Catalysed by acetyl-CoA acyltransferase: fadI, fadA.
2-Oxoglutarate <=> L-Glutamate. L-Glutamate + NADP+ + H2O <=> 2-Oxoglutarate + Ammonia + NADPH + H+ (R00248, EC 1.4.1.13, 1.4.1.4). Catalysed by glutamate dehydrogenase (NADP+): gdhA (ECW_m1930); glutamate synthase (NADPH) large chain: gltB (ECW_m3485); glutamate synthase (NADPH) small chain: gltD (ECW_m3486).
D-Erythrose 4-phosphate + Glycerone phosphate <=> Sedoheptulose 1,7-bisphosphate. Sedoheptulose 1,7-bisphosphate <=> Glycerone phosphate + D-Erythrose 4-phosphate (R01829, EC 4.1.2.13). Catalysed by fructose-bisphosphate aldolase, class II: fbaA; fructose-bisphosphate aldolase, class I: fbaB.
5'-Methylthioadenosine <=> 5-Methylthio-D-ribose. 5'-Methylthioadenosine + H2O <=> Adenine + 5-Methylthio-D-ribose (R01401, EC 3.2.2.9). Catalysed by adenosylhomocysteine nucleosidase: mtn.
5'-Methylthioadenosine <=> S-Methyl-5-thio-D-ribose 1-phosphate. 5'-Methylthioadenosine + Orthophosphate <=> Adenine + S-Methyl-5-thio-D-ribose 1-phosphate (R01402, EC 2.4.2.28). Catalysed by purine-nucleoside/S-methyl-5'-thioadenosine phosphorylase / adenosine deaminase: yfiH.
4-Methylthio-2-oxobutanoic acid <=> L-Methionine. 4-Methylthio-2-oxobutanoic acid + L-Glutamate <=> L-Methionine + 2-Oxoglutarate (R07396, EC 2.6.1.57). Catalysed by aromatic-amino-acid transaminase: tyrB.
trans-Anhydromevalonate 5-phosphate <=> Isopentenyl phosphate. trans-Anhydromevalonate 5-phosphate <=> Isopentenyl phosphate + CO2 (R12895, EC 4.1.1.126). Catalysed by flavin prenyltransferase: ubiX, ECW_m2945.
L-Lysine <=> D-Lysine (R00460, EC 5.1.1.10). Catalysed by amino-acid racemase: ygeA (ECW_m3085).
2-Oxoadipate <=> (R)-2-Hydroxyglutarate. 2-Oxoadipate + Oxygen <=> (R)-2-Hydroxyglutarate + CO2 (R13011, EC 1.13.11.93). Catalysed by 2-oxoadipate dioxygenase/decarboxylase: ydcJ (ECW_m1552).
(R)-2-Hydroxyglutarate <=> 2-Oxoglutarate (R13036, EC 1.1.-.-). Catalysed by (R)-2-hydroxyglutarate dehydrogenase: ydiJ (ECW_m1855).
Hydroxypyruvate <=> D-Glycerate. D-Glycerate + NAD+ <=> Hydroxypyruvate + NADH + H+ (R01388, EC 1.1.1.81). Catalysed by glyoxylate/hydroxypyruvate/2-ketogluconate reductase: ghrB (ECW_m3825); glyoxylate/hydroxypyruvate reductase: ghrA (ECW_m1141).
D-Glycerate <=> 2-Phospho-D-glycerate. D-Glycerate + ATP <=> 2-Phospho-D-glycerate + ADP (R08572, EC 2.7.1.165). Catalysed by glycerate 2-kinase: glxK (ECW_m0585), garK (ECW_m3392).
2-Phosphoglycolate <=> Glycolate. 2-Phosphoglycolate + H2O <=> Glycolate + Orthophosphate (R01334, EC 3.1.3.18). Catalysed by phosphoglycolate phosphatase: gph (ECW_m3640).
Glycolate + Oxygen <=> Glyoxylate + Hydrogen peroxide (R00475, EC 1.1.3.15). Catalysed by glycolate dehydrogenase FAD-linked subunit: glcD (ECW_m3246); glycolate dehydrogenase FAD-binding subunit: glcE (ECW_m3245); glycolate dehydrogenase iron-sulfur subunit: glcF (ECW_m3244).
Hydroxypyruvate <=> D-Glycerate. D-Glycerate + NADP+ <=> Hydroxypyruvate + NADPH + H+ (R01392, EC 1.1.1.79, 1.1.1.81). Catalysed by glyoxylate/hydroxypyruvate/2-ketogluconate reductase: ghrB; glyoxylate/hydroxypyruvate reductase: ghrA.
Uridine <=> alpha-D-Ribose 1-phosphate. Uridine + Orthophosphate <=> Uracil + alpha-D-Ribose 1-phosphate (R01876, EC 2.4.2.2, 2.4.2.3). Catalysed by uridine phosphorylase: udp (ECW_m4133); purine/pyrimidine-nucleoside phosphorylase: yaiE.
D-Ribulose 1-phosphate <=> Glycerone phosphate. D-Ribulose 1-phosphate <=> Glycerone phosphate + Glycolaldehyde (R12696, EC 4.1.2.17). Catalysed by L-fuculose-phosphate aldolase: fucA (ECW_m3010).
beta-D-Glucuronoside <=> D-Glucuronate. H2O + beta-D-Glucuronoside <=> D-Glucuronate + Alcohol (R01478, EC 3.2.1.31). Catalysed by beta-glucuronidase: uidA (ECW_m1783).
Xylitol <=> D-Xylulose. Xylitol + NAD+ <=> D-Xylulose + NADH + H+ (R01896, EC 1.1.1.14). Catalysed by L-iditol 2-dehydrogenase: ydjJ (ECW_m1943).
D-Xylulose <=> D-Xylulose 5-phosphate. ATP + D-Xylulose <=> ADP + D-Xylulose 5-phosphate (R01639, EC 2.7.1.17). Catalysed by xylulokinase: xylB (ECW_m3838).
(GlcA)2 (GlcNAc)1 (S)1 <=> (GlcA)1 (GlcNAc)1 (S)1. G13040 + H2O <=> G09660 + D-Glucuronate (R07818, EC 3.2.1.31). Catalysed by beta-glucuronidase: uidA.
3,4-Dihydroxy-L-phenylalanine <=> 4,5-seco-Dopa. 3,4-Dihydroxy-L-phenylalanine + Oxygen <=> 4,5-seco-Dopa (R08836, EC 1.13.11.-). Catalysed by 4,5-DOPA dioxygenase extradiol: ygiD (ECW_m3304).
Coproporphyrin III <=> Fe-coproporphyrin III. Fe-coproporphyrin III + 2 H+ <=> Coproporphyrin III + Fe2+ (R11329, EC 4.99.1.9). Catalysed by protoporphyrin/coproporphyrin ferrochelatase: hemH.
L-Leucine <=> 4-Methyl-2-oxopentanoate. L-Leucine + 2-Oxoglutarate <=> 4-Methyl-2-oxopentanoate + L-Glutamate (R01090, EC 2.6.1.42). Catalysed by branched-chain amino acid aminotransferase: ilvE.
Oxaloacetate <=> L-Aspartate. L-Aspartate + 2-Oxoglutarate <=> Oxaloacetate + L-Glutamate (R00355, EC 2.6.1.1). Catalysed by aspartate aminotransferase: aspC.
Pyruvate <=> L-Alanine. L-Alanine + 2-Oxoglutarate <=> Pyruvate + L-Glutamate (R00258, EC 2.6.1.2). Catalysed by alanine-synthesizing transaminase: yfbQ (ECW_m2479).
N-Acetyl-L-citrulline <=> L-Citrulline. N-Acetyl-L-citrulline + H2O <=> Acetate + L-Citrulline (R09107, EC 3.5.1.16). Catalysed by acetylornithine deacetylase: argE.
Anthraniloyl-CoA <=> 2-Methylquinolin-4-ol. Anthraniloyl-CoA + 2 Malonyl-CoA <=> 2-Methylquinolin-4-ol + 3 CO2 + 3 CoA (R12049, EC 2.3.1.-). Catalysed by acyl carrier protein: acpP (ECW_m1202), ECW_m3251.
Indoleglycerol phosphate <=> Indole. Indoleglycerol phosphate <=> Indole + D-Glyceraldehyde 3-phosphate (R02340, EC 4.2.1.20). Catalysed by tryptophan synthase alpha chain: trpA; tryptophan synthase beta chain: trpB.
Acetate <=> Acetyl-CoA. ATP + Acetate + CoA <=> AMP + Diphosphate + Acetyl-CoA (R00235, EC 6.2.1.1). Catalysed by acetyl-CoA synthetase: acs (ECW_m4435).
CO2 <=> Formate. CO2 + Hydrogen <=> Formate (R12754, EC 1.17.98.5). Catalysed by formate dehydrogenase (hydrogenase) / hydrogen-dependent carbon dioxide reductase: fdhF (ECW_m4445).
5,10-Methylenetetrahydrofolate <=> 5-Methyltetrahydrofolate. 5-Methyltetrahydrofolate + NAD+ <=> 5,10-Methylenetetrahydrofolate + NADH + H+ (R07168, EC 1.5.1.54). Catalysed by methylenetetrahydrofolate reductase (NADH): metF (ECW_m4298).
Thiamin monophosphate <=> Thiamine. Thiamin monophosphate + H2O <=> Thiamine + Orthophosphate (R02135, EC 3.1.3.1, 3.1.3.100). Catalysed by alkaline phosphatase: phoA; ribosome biogenesis GTPase / thiamine phosphate phosphatase: rsgA (ECW_m4523).
5-Hydroxyisourate <=> 5-Hydroxy-2-oxo-4-ureido-2,5-dihydro-1H-imidazole-5-carboxylate. 5-Hydroxyisourate + H2O <=> 5-Hydroxy-2-oxo-4-ureido-2,5-dihydro-1H-imidazole-5-carboxylate (R06601, EC 3.5.2.17). Catalysed by 5-hydroxyisourate hydrolase: yedX (ECW_m2142).
(S)-Allantoin <=> Allantoate. (S)-Allantoin + H2O <=> Allantoate (R02425, EC 3.5.2.5). Catalysed by allantoinase: allB (ECW_m0583).
L-Threonine <=> 2-Oxobutanoate. L-Threonine <=> 2-Oxobutanoate + Ammonia (R00996, EC 4.3.1.19). Catalysed by threonine dehydratase: tdcB (ECW_m3386), ilvA (ECW_m4071).
7,8-Dihydroneopterin 3'-triphosphate <=> 6-Pyruvoyltetrahydropterin. 7,8-Dihydroneopterin 3'-triphosphate <=> 6-Pyruvoyltetrahydropterin + Triphosphate (R04286, EC 4.2.3.12). Catalysed by 6-pyruvoyltetrahydropterin/6-carboxytetrahydropterin synthase: sscR.
N-Acetyl-D-mannosamine <=> N-Acetyl-D-mannosamine 6-phosphate. ATP + N-Acetyl-D-mannosamine <=> ADP + N-Acetyl-D-mannosamine 6-phosphate (R02705, EC 2.7.1.60). Catalysed by N-acylmannosamine kinase: nanK (ECW_m3489).
Ammonia <=> L-Glutamine. ATP + L-Glutamate + Ammonia <=> ADP + Orthophosphate + L-Glutamine (R00253, EC 6.3.1.2). Catalysed by glutamine synthetase: glnA (ECW_m4174).
(2R)-3-Sulfolactate <=> 3-Sulfopyruvate. (2R)-3-Sulfolactate + NAD+ <=> 3-Sulfopyruvate + NADH + H+ (R07136, EC 1.1.1.37). Catalysed by malate dehydrogenase: mdh.
O-Phospho-L-homoserine <=> L-Threonine. O-Phospho-L-homoserine + H2O <=> L-Threonine + Orthophosphate (R01466, EC 4.2.3.1). Catalysed by threonine synthase: thrC (ECW_m0004).
Palmitoyl-CoA <=> 3-Dehydrosphinganine. Palmitoyl-CoA + L-Serine <=> 3-Dehydrosphinganine + CoA + CO2 (R01281, EC 2.3.1.50). Catalysed by serine palmitoyltransferase: ECW_m3252.
Reduced FMN <=> FMN. Reduced FMN + NAD+ <=> FMN + NADH + H+ (R05705, EC 1.5.1.36, 1.5.1.41). Catalysed by flavin reductase (NADH): hpaC (ECW_m4704); NAD(P)H-flavin reductase: fre (ECW_m4144).
1-Dephospho-KDO2-lipid A <=> 1-PEtN-KDO2-lipid A. Phosphatidylethanolamine + 1-Dephospho-KDO2-lipid A <=> Diacylglycerol + 1-PEtN-KDO2-lipid A (R12202, EC 2.7.8.43). Catalysed by lipid A ethanolaminephosphotransferase: eptA (ECW_m4474).
L-Serine <=> Pyruvate. L-Serine <=> Pyruvate + Ammonia (R00220, EC 4.3.1.17, 4.3.1.19). Catalysed by L-serine dehydratase: sdaA (ECW_m1984), sdaB (ECW_m3007), tdcG (ECW_m3381); threonine dehydratase: tdcB, ilvA.
8-Amino-7-(carboxyamino)nonanoate <=> Dethiobiotin. 8-Amino-7-(carboxyamino)nonanoate + ATP <=> Dethiobiotin + ADP + Orthophosphate (R12934, EC 6.3.3.3). Catalysed by dethiobiotin synthetase: bioD, ynfK.
Decaprenol phosphate + UDP-N-acetyl-D-glucosamine <=> GlcNAc-pyrophosphoryldecaprenol. UDP-N-acetyl-D-glucosamine + Decaprenol phosphate <=> UMP + GlcNAc-pyrophosphoryldecaprenol (R12075, EC 2.7.8.35). Catalysed by UDP-GlcNAc:undecaprenyl-phosphate/decaprenyl-phosphate GlcNAc-1-phosphate transferase: rfe (ECW_m4082).
S-Adenosyl-L-methionine <=> S-Adenosyl-L-homocysteine. S-Adenosyl-L-methionine + DNA cytosine <=> S-Adenosyl-L-homocysteine + 5-Methylcytosine in DNA (R04858, EC 2.1.1.37). Catalysed by DNA (cytosine-5)-methyltransferase 1: dcm (ECW_m2136), mth1 (ECW_m4234).
1D-myo-Inositol 3-phosphate <=> myo-Inositol. 1D-myo-Inositol 3-phosphate + H2O <=> myo-Inositol + Orthophosphate (R01187, EC 3.1.3.25). Catalysed by myo-inositol-1(or 4)-monophosphatase: suhB (ECW_m2759).
6-Phospho-D-gluconate <=> 2-Dehydro-3-deoxy-6-phospho-D-gluconate. 6-Phospho-D-gluconate <=> 2-Dehydro-3-deoxy-6-phospho-D-gluconate + H2O (R02036, EC 4.2.1.12). Catalysed by phosphogluconate dehydratase: edd (ECW_m2025).
(S)-Malate <=> Pyruvate + CO2. (S)-Malate + NADP+ <=> Pyruvate + CO2 + NADPH + H+ (R00216, EC 1.1.1.40). Catalysed by malate dehydrogenase (oxaloacetate-decarboxylating)(NADP+): maeB (ECW_m2682).
sn-Glycerol 3-phosphate <=> 1-Acyl-sn-glycerol 3-phosphate. sn-Glycerol 3-phosphate + Acyl-CoA <=> 1-Acyl-sn-glycerol 3-phosphate + CoA (R00851, EC 2.3.1.15). Catalysed by glycerol-3-phosphate O-acyltransferase: plsB (ECW_m4407).
1-Acyl-sn-glycerol 3-phosphate <=> Phosphatidate. Phosphatidate + CoA <=> 1-Acyl-sn-glycerol 3-phosphate + Acyl-CoA (R02241, EC 2.3.1.51). Catalysed by 1-acyl-sn-glycerol-3-phosphate acyltransferase: plsC (ECW_m3288).
(S)-1-Pyrroline-5-carboxylate <=> L-Proline. L-Proline + NAD+ <=> (S)-1-Pyrroline-5-carboxylate + NADH + H+ (R01248, EC 1.5.1.2). Catalysed by pyrroline-5-carboxylate reductase: proC.
1,6-Anhydro-N-acetyl-beta-muramate <=> N-Acetylmuramic acid 6-phosphate. ATP + 1,6-Anhydro-N-acetyl-beta-muramate + H2O <=> ADP + N-Acetylmuramic acid 6-phosphate (R12755, EC 2.7.1.170). Catalysed by anhydro-N-acetylmuramic acid kinase: anmK (ECW_m1808).
Prephenate <=> L-Arogenate. Oxaloacetate + L-Arogenate <=> L-Aspartate + Prephenate (R01731, EC 2.6.1.57). Catalysed by aromatic-amino-acid transaminase: tyrB.
alpha-D-Glucose 6-phosphate <=> D-Glucose 1-phosphate. D-Glucose 1-phosphate <=> alpha-D-Glucose 6-phosphate (R00959, EC 5.4.2.2). Catalysed by phosphoglucomutase: pgm.
Pectin <=> Pectate. Pectin + n H2O <=> n Methanol + Pectate (R02362, EC 3.1.1.11). Catalysed by pectinesterase: ybhC (ECW_m0827).
Choline phosphate <=> CDP-choline. CTP + Choline phosphate <=> Diphosphate + CDP-choline (R01890, EC 2.7.7.15). Catalysed by choline-phosphate cytidylyltransferase: ECW_m0264.
L-Ornithine <=> D-Ornithine (R00672, EC 5.1.1.10). Catalysed by amino-acid racemase: ygeA.
L-Arogenate <=> L-Phenylalanine. L-Arogenate <=> L-Phenylalanine + H2O + CO2 (R00691, EC 4.2.1.51). Catalysed by chorismate mutase / prephenate dehydratase: pheA.
N-Acetyl-D-glucosamine <=> N-Acetyl-D-glucosamine 6-phosphate. ATP + N-Acetyl-D-glucosamine <=> ADP + N-Acetyl-D-glucosamine 6-phosphate (R01201, EC 2.7.1.59). Catalysed by N-acetylglucosamine kinase: nagK (ECW_m1227).
L-Ornithine <=> Putrescine. L-Ornithine <=> Putrescine + CO2 (R00670, EC 4.1.1.17). Catalysed by ornithine decarboxylase: speF (ECW_m0743), speC (ECW_m3223).
Hexadecanoic acid <=> Palmitoyl-CoA. ATP + Hexadecanoic acid + CoA <=> AMP + Palmitoyl-CoA + Diphosphate (R01280, EC 6.2.1.3). Catalysed by long-chain-fatty-acid---CoA ligase: fadD (ECW_m1975).
Ubiquinone + NADH + H+ => Ubiquinol + NAD+. Ubiquinone + NADH + H+ + 4 H+ <=> Ubiquinol + NAD+ + 4 H+ (R11945, EC 7.1.1.2). Catalysed by NADH-quinone oxidoreductase subunit A: nuoA (ECW_m2476); NADH-quinone oxidoreductase subunit B: nuoB (ECW_m2475); NADH-quinone oxidoreductase subunit E: nuoE (ECW_m2473); NADH-quinone oxidoreductase subunit F: nuoF (ECW_m2472); NADH-quinone oxidoreductase subunit G: nuoG (ECW_m2471); NADH-quinone oxidoreductase subunit H: nuoH (ECW_m2470); NADH-quinone oxidoreductase subunit I: nuoI (ECW_m2469); NADH-quinone oxidoreductase subunit J: nuoJ (ECW_m2468); NADH-quinone oxidoreductase subunit K: nuoK (ECW_m2467); NADH-quinone oxidoreductase subunit L: nuoL (ECW_m2466); NADH-quinone oxidoreductase subunit M: nuoM (ECW_m2465); NADH-quinone oxidoreductase subunit N: nuoN (ECW_m2464); NADH-quinone oxidoreductase subunit C/D: nuoC (ECW_m2474).
D-Ribose 5-phosphate <=> 5-Phospho-alpha-D-ribose 1-diphosphate. ATP + D-Ribose 5-phosphate <=> AMP + 5-Phospho-alpha-D-ribose 1-diphosphate (R01049, EC 2.7.6.1). Catalysed by ribose-phosphate pyrophosphokinase: prs (ECW_m1293).
2-Oxoadipate <=> Glutaryl-CoA. 2-Oxoadipate + CoA + NAD+ <=> Glutaryl-CoA + CO2 + NADH + H+ (R01933, EC 1.2.1.-). Catalysed by dihydrolipoyl dehydrogenase: lpd; 2-oxoglutarate dehydrogenase E2 component (dihydrolipoamide succinyltransferase): sucB.
Malonyl-[acyl-carrier protein] + Hexadecanoyl-[acp] <=> 3-Oxostearoyl-[acp]. Hexadecanoyl-[acp] + Malonyl-[acyl-carrier protein] <=> 3-Oxostearoyl-[acp] + Acyl-carrier protein + CO2 (R07762, EC 2.3.1.179, 2.3.1.41). Catalysed by 3-oxoacyl-[acyl-carrier-protein] synthase I: fabB; 3-oxoacyl-[acyl-carrier-protein] synthase II: fabF.
3-Oxostearoyl-[acp] <=> (3R)-3-Hydroxyoctadecanoyl-[acyl-carrier protein]. 3-Oxostearoyl-[acp] + NADPH + H+ <=> (3R)-3-Hydroxyoctadecanoyl-[acyl-carrier protein] + NADP+ (R07763, EC 1.1.1.100). Catalysed by 3-oxoacyl-[acyl-carrier protein] reductase: fabG.
(3R)-3-Hydroxyoctadecanoyl-[acyl-carrier protein] <=> (2E)-Octadecenoyl-[acp]. (3R)-3-Hydroxyoctadecanoyl-[acyl-carrier protein] <=> (2E)-Octadecenoyl-[acp] + H2O (R07764, EC 2.3.1.-, 4.2.1.-). Catalysed by 3-hydroxyacyl-[acyl-carrier-protein] dehydratase: fabZ.
(2E)-Octadecenoyl-[acp] <=> Octadecanoyl-[acyl-carrier protein]. (2E)-Octadecenoyl-[acp] + NADH + H+ <=> Octadecanoyl-[acyl-carrier protein] + NAD+ (R07765, EC 1.3.1.9). Catalysed by enoyl-[acyl-carrier protein] reductase I: fabI.
Octanoic acid <=> [Lipoyl-carrier protein E2]-N6-octanoyl-L-lysine. ATP + Octanoic acid + Lipoyl-carrier protein E2 <=> [Lipoyl-carrier protein E2]-N6-octanoyl-L-lysine + AMP + Diphosphate (R12429, EC 6.3.1.20). Catalysed by lipoate---protein ligase: lplA (ECW_m4748).
Retinol <=> Retinal. Retinol + NAD+ <=> Retinal + NADH + H+ (R02124, EC 1.1.1.1). Catalysed by S-(hydroxymethyl)glutathione dehydrogenase / alcohol dehydrogenase: frmA (ECW_m0434); alcohol dehydrogenase, propanol-preferring: adhP (ECW_m1606).
CoA <=> Acyl-carrier protein. CoA + Apo-[acyl-carrier protein] <=> Adenosine 3',5'-bisphosphate + Acyl-carrier protein (R01625, EC 2.7.8.7, 2.7.8.-). Catalysed by holo-[acyl-carrier protein] synthase: acpS (ECW_m2791); enterobactin synthetase component D / holo-[acyl-carrier protein] synthase: entD (ECW_m0637); 4'-phosphopantetheinyl transferase: acpT (ECW_m3736).
Acyl-carrier protein <=> Pantetheine 4'-phosphate. Acyl-carrier protein + H2O <=> Pantetheine 4'-phosphate + Apo-[acyl-carrier protein] (R01623, EC 3.1.4.14). Catalysed by acyl carrier protein phosphodiesterase: acpH (ECW_m0473).
Pantetheine 4'-phosphate <=> Dephospho-CoA. Dephospho-CoA + H2O <=> Pantetheine 4'-phosphate + AMP (R03036, EC 3.6.1.9). Catalysed by nucleoside triphosphate diphosphatase: mazG (ECW_m2990).
Acetoacetyl-CoA <=> Acetoacetate. Acetoacetyl-CoA + Acetate <=> Acetoacetate + Acetyl-CoA (R01359, EC 2.8.3.8). Catalysed by acetate CoA-transferase: ydiF (ECW_m1863).
Acetoacetyl-CoA <=> (S)-3-Hydroxybutanoyl-CoA. (S)-3-Hydroxybutanoyl-CoA + NADP+ <=> Acetoacetyl-CoA + NADPH + H+ (R01976, EC 1.1.1.157). Catalysed by 3-hydroxybutyryl-CoA dehydrogenase: paaC.
(S)-3-Hydroxybutanoyl-CoA <=> (R)-3-Hydroxybutanoyl-CoA (R03276, EC 5.1.2.3). Catalysed by 3-hydroxyacyl-CoA dehydrogenase / enoyl-CoA hydratase / 3-hydroxybutyryl-CoA epimerase: fadJ; 3-hydroxyacyl-CoA dehydrogenase / enoyl-CoA hydratase / 3-hydroxybutyryl-CoA epimerase / enoyl-CoA isomerase: fadB.
3-Oxopropanoate <=> beta-Alanine. beta-Alanine + 2-Oxoglutarate <=> 3-Oxopropanoate + L-Glutamate (R00908, EC 2.6.1.19). Catalysed by 4-aminobutyrate aminotransferase: puuE; 4-aminobutyrate aminotransferase / (S)-3-amino-2-methylpropionate transaminase / 5-aminovalerate transaminase: gabT.
Propanoyl-CoA <=> Propanoyl phosphate. Propanoyl-CoA + Orthophosphate <=> Propanoyl phosphate + CoA (R00921, EC 2.3.1.8). Catalysed by phosphate acetyltransferase: pta.

This pathway is Metabolic pathways - Escherichia coli W.
KEGG pathway elw01100
